Glycolysis / Gluconeogenesis - Thermoanaerobacter sp. X513
KEGG pathway thx00010
Organism: Thermoanaerobacter sp. X513 (Prokaryotes > Bacteria > Clostridia > Thermoanaerobacter)
The steps and any description are KEGG's general ones. This genome's genes are matched to them by orthology.
Class: Metabolism > Carbohydrate metabolism

Glycolysis is the process of converting glucose into pyruvate and generating small amounts of ATP (energy) and NADH (reducing power). It is a central pathway that produces important precursor metabolites: six-carbon compounds of glucose-6P and fructose-6P and three-carbon compounds of glycerone-P, glyceraldehyde-3P, glycerate-3P, phosphoenolpyruvate, and pyruvate. Acetyl-CoA, another important precursor metabolite, is produced by oxidative decarboxylation of pyruvate. When the enzyme genes of this pathway are examined in completely sequenced genomes, the reaction steps of three-carbon compounds from glycerone-P to pyruvate form a conserved core module, which is found in almost all organisms and which sometimes contains operon structures in bacterial genomes. Gluconeogenesis is a synthesis pathway of glucose from noncarbohydrate precursors. It is essentially a reversal of glycolysis with minor variations of alternative paths.

## Glycolysis (Embden-Meyerhof pathway), glucose => pyruvate (module M00001, complete in this genome)
(1) alpha-D-Glucose => alpha-D-Glucose 6-phosphate. ATP + alpha-D-Glucose <=> ADP + alpha-D-Glucose 6-phosphate (R01786, EC 2.7.1.2). Catalysed by glucokinase: Thet_1923, Thet_1853, Thet_0084.
(2) alpha-D-Glucose 6-phosphate <=> D-Fructose 6-phosphate (R13199, EC 5.3.1.9). Catalysed by glucose-6-phosphate isomerase: Thet_1702.
(3) D-Fructose 6-phosphate => D-Fructose 1,6-bisphosphate. ATP + D-Fructose 6-phosphate <=> ADP + D-Fructose 1,6-bisphosphate (R00756, EC 2.7.1.11). Catalysed by 6-phosphofructokinase 1: Thet_1716; ATP-dependent phosphofructokinase / diphosphate-dependent phosphofructokinase: Thet_1945.
(4) D-Fructose 1,6-bisphosphate <=> Glycerone phosphate + D-Glyceraldehyde 3-phosphate (R01068, EC 4.1.2.13). Catalysed by fructose-bisphosphate aldolase, class II: Thet_0123, Thet_1016.
(5) Glycerone phosphate <=> D-Glyceraldehyde 3-phosphate. D-Glyceraldehyde 3-phosphate <=> Glycerone phosphate (R01015, EC 5.3.1.1). Catalysed by triosephosphate isomerase (TIM): Thet_1598.
(6) D-Glyceraldehyde 3-phosphate <=> 3-Phospho-D-glyceroyl phosphate. D-Glyceraldehyde 3-phosphate + Orthophosphate + NAD+ <=> 3-Phospho-D-glyceroyl phosphate + NADH + H+ (R01061, EC 1.2.1.12). Catalysed by glyceraldehyde 3-phosphate dehydrogenase (phosphorylating): Thet_1600.
(7) 3-Phospho-D-glyceroyl phosphate <=> 3-Phospho-D-glycerate. ATP + 3-Phospho-D-glycerate <=> ADP + 3-Phospho-D-glyceroyl phosphate (R01512, EC 2.7.2.3). Catalysed by phosphoglycerate kinase: Thet_1599.
(8) 3-Phospho-D-glycerate <=> 2-Phospho-D-glycerate. 2-Phospho-D-glycerate <=> 3-Phospho-D-glycerate (R01518, EC 5.4.2.11, 5.4.2.12). Catalysed by 2,3-bisphosphoglycerate-dependent phosphoglycerate mutase: Thet_2258; 2,3-bisphosphoglycerate-independent phosphoglycerate mutase: Thet_1597.
(9) 2-Phospho-D-glycerate <=> Phosphoenolpyruvate. 2-Phospho-D-glycerate <=> Phosphoenolpyruvate + H2O (R00658, EC 4.2.1.11). Catalysed by enolase 1/2/3: Thet_1596.
(10) Phosphoenolpyruvate => Pyruvate. ATP + Pyruvate <=> ADP + Phosphoenolpyruvate (R00200, EC 2.7.1.40). Catalysed by pyruvate kinase: Thet_1715.

## Pyruvate oxidation, pyruvate => acetyl-CoA (module M00307, complete in this genome)
(1) Pyruvate + Thiamin diphosphate => 2-(alpha-Hydroxyethyl)thiamine diphosphate. Reaction R00014. No gene is listed for this step.
(2) 2-(alpha-Hydroxyethyl)thiamine diphosphate + Enzyme N6-(lipoyl)lysine => [Dihydrolipoyllysine-residue acetyltransferase] S-acetyldihydrolipoyllysine + Thiamin diphosphate. Reaction R03270. No gene is listed for this step.
(3) [Dihydrolipoyllysine-residue acetyltransferase] S-acetyldihydrolipoyllysine <=> Acetyl-CoA + Enzyme N6-(dihydrolipoyl)lysine. Acetyl-CoA + Enzyme N6-(dihydrolipoyl)lysine <=> CoA + [Dihydrolipoyllysine-residue acetyltransferase] S-acetyldihydrolipoyllysine (R02569, EC 2.3.1.12). Catalysed by pyruvate dehydrogenase E2 component (dihydrolipoyllysine-residue acetyltransferase): Thet_0907.
  Alternative to steps 1-3: Pyruvate => Acetyl-CoA. Pyruvate + CoA + NAD+ <=> Acetyl-CoA + CO2 + NADH + H+ (R00209, EC 1.2.1.104). Catalysed by dihydrolipoyl dehydrogenase: Thet_0275, Thet_0899; pyruvate dehydrogenase E2 component (dihydrolipoyllysine-residue acetyltransferase): Thet_0907. Alternatively: 2 Reduced ferredoxin + Acetyl-CoA + CO2 + 2 H+ <=> 2 Oxidized ferredoxin + Pyruvate + CoA (R01196, EC 1.2.7.1, 1.2.7.11). Catalysed by 2-oxoglutarate/2-oxoacid ferredoxin oxidoreductase subunit alpha: Thet_1315, Thet_1975; 2-oxoglutarate/2-oxoacid ferredoxin oxidoreductase subunit beta: Thet_1314, Thet_1974; pyruvate-ferredoxin/flavodoxin oxidoreductase: Thet_0431, Thet_2136. Alternatively: Pyruvate + CoA + Oxidized flavodoxin <=> Acetyl-CoA + CO2 + Reduced flavodoxin (R10866, EC 1.2.8.1). Catalysed by pyruvate-ferredoxin/flavodoxin oxidoreductase: Thet_0431, Thet_2136.
(4) Enzyme N6-(dihydrolipoyl)lysine <=> Enzyme N6-(lipoyl)lysine. Enzyme N6-(dihydrolipoyl)lysine + NAD+ <=> Enzyme N6-(lipoyl)lysine + NADH + H+ (R07618, EC 1.8.1.4). Catalysed by dihydrolipoyl dehydrogenase: Thet_0275, Thet_0899.

## Further reactions
  beta-D-Glucose => beta-D-Glucose 6-phosphate. ATP + beta-D-Glucose <=> ADP + beta-D-Glucose 6-phosphate (R01600, EC 2.7.1.2). Catalysed by glucokinase: Thet_1923, Thet_1853, Thet_0084.
  alpha-D-Glucose 6-phosphate <=> beta-D-Glucose 6-phosphate (R02739, EC 5.3.1.9). Catalysed by glucose-6-phosphate isomerase: Thet_1702.
  alpha-D-Glucose 6-phosphate <=> beta-D-Fructose 6-phosphate (R02740, EC 5.3.1.9). Catalysed by glucose-6-phosphate isomerase: Thet_1702.
  D-Fructose 6-phosphate <=> D-Fructose 1,6-bisphosphate. Diphosphate + D-Fructose 6-phosphate <=> Orthophosphate + D-Fructose 1,6-bisphosphate (R00764, EC 2.7.1.90). Catalysed by ATP-dependent phosphofructokinase / diphosphate-dependent phosphofructokinase: Thet_1945.
  Pyruvate <=> Phosphoenolpyruvate. ATP + Pyruvate + Orthophosphate <=> AMP + Phosphoenolpyruvate + Diphosphate (R00206, EC 2.7.9.1). Catalysed by pyruvate, orthophosphate dikinase: Thet_1555.
  (S)-Lactate <=> Pyruvate. (S)-Lactate + NAD+ <=> Pyruvate + NADH + H+ (R00703, EC 1.1.1.27). Catalysed by L-lactate dehydrogenase: Thet_0256.
  Ethanol <=> Acetaldehyde. Ethanol + NAD+ <=> Acetaldehyde + NADH + H+ (R00754, EC 1.1.1.1). Catalysed by acetaldehyde dehydrogenase / alcohol dehydrogenase: Thet_2299; alcohol dehydrogenase: Thet_1001.
  D-Glucose 1-phosphate <=> alpha-D-Glucose 6-phosphate (R00959, EC 5.4.2.2). Catalysed by phosphomannomutase / phosphoglucomutase: Thet_0696.
  D-Glucose => alpha-D-Glucose 6-phosphate. Protein N(pi)-phospho-L-histidine + D-Glucose <=> Protein histidine + alpha-D-Glucose 6-phosphate (R02738, EC 2.7.1.199). Catalysed by sugar PTS system EIIA component: Thet_0459, Thet_0207.
  Salicin => Salicin 6-phosphate. Protein N(pi)-phospho-L-histidine + Salicin <=> Protein histidine + Salicin 6-phosphate (R04394, EC 2.7.1.-). Catalysed by sugar PTS system EIIA component: Thet_0459, Thet_0207.
  Salicin 6-phosphate => beta-D-Glucose 6-phosphate. Salicin 6-phosphate + H2O <=> Salicyl alcohol + beta-D-Glucose 6-phosphate (R05134, EC 3.2.1.86). Catalysed by 6-phospho-beta-glucosidase: Thet_0308; 6-phospho-beta-glucosidase: Thet_0309.
  Arbutin => Arbutin 6-phosphate. Protein N(pi)-phospho-L-histidine + Arbutin <=> Protein histidine + Arbutin 6-phosphate (R05132, EC 2.7.1.-). Catalysed by sugar PTS system EIIA component: Thet_0459, Thet_0207.
  Arbutin 6-phosphate => beta-D-Glucose 6-phosphate. Arbutin 6-phosphate + H2O <=> Hydroquinone + beta-D-Glucose 6-phosphate (R05133, EC 3.2.1.86). Catalysed by 6-phospho-beta-glucosidase: Thet_0308; 6-phospho-beta-glucosidase: Thet_0309.

## Modules complete in this genome
  Glycolysis, core module involving three-carbon compounds (M00002)
  Glycolysis (Embden-Meyerhof pathway), glucose => pyruvate (M00001)
  Pyruvate oxidation, pyruvate => acetyl-CoA (M00307)
